AGORA2 Streptococcus pneumoniae GA44194: Tetrahydrobiopterin metabolism
Organism: Streptococcus pneumoniae GA44194
3 reactions and 2 genes.

reaction | equation | compartment | EC | gene rule | PMID
6, 7-Dihydropteridine Reductase | 6,7-dihydrobiopterin + H+ + NADH → NAD+ + 5,6,7,8-tetrahydrobiopterin | cytosol | 1.5.1.34 | SPAR80_RS06185 | -
GTP Cyclohydrolase I | GTP + H2O → 7,8-dihydroneopterin 3-triphosphate(4-) + Formate + H+ | cytosol | 3.5.4.16 | 760821.3.270_1.peg | -
NADPH:6, 7-Dihydropteridine Oxidoreductase Ec:1.5.1.34 | 6,7-dihydrobiopterin + H+ + NADPH → NADP+ + 5,6,7,8-tetrahydrobiopterin | cytosol | - | SPAR80_RS06185 | -

Genes: SPAR80_RS06185, 760821.3.270_1.peg